One subsystem of EMBL GEMs Vibrio cholerae O1 biovar El Tor str N16961, a genome-scale metabolic model of Vibrio cholerae O1 biovar El Tor str N16961: 197 reactions and 11 genes (part 2 of 2).
The model file names no subsystems; reactions are grouped by the subsystem or pathway that their identifiers have in BiGG, VMH, KEGG or MetaCyc, so a group may be only a fragment of its pathway.

reaction | equation | compartment | EC | gene rule | PMID
Glycerol transport via diffusion (extracellular to periplasm) | Glycerol [extracellular space] <-> Glycerol [periplasm] | several | - | NP_230282.1 or NP_230654.1 or NP_231488.1 or NP_233048.1 or NP_233392.1 | -
Glycine transport via diffusion (extracellular to periplasm) | Glycine [extracellular space] <-> Glycine [periplasm] | several | - | NP_230282.1 or NP_231488.1 or NP_233392.1 | -
GMP transport via diffusion (extracellular to periplasm) | GMP [extracellular space] <-> GMP [periplasm] | several | - | NP_230282.1 or NP_231488.1 or NP_233392.1 | -
Guanosine transport via diffusion (extracellular to periplasm) | Guanosine [extracellular space] <-> Guanosine [periplasm] | several | - | NP_230282.1 or NP_231488.1 or NP_233392.1 | -
Glutathione transport via diffusion (extracellular to periplasm) | Reduced glutathione [extracellular space] <-> Reduced glutathione [periplasm] | several | - | NP_230282.1 or NP_231488.1 or NP_233392.1 | -
Hydrogen peroxide transport via diffusion (external) | Hydrogen peroxide [extracellular space] <-> Hydrogen peroxide [periplasm] | several | - | NP_230282.1 or NP_231488.1 or NP_233392.1 | -
H2O transport via diffusion (extracellular to periplasm) | H2O [extracellular space] <-> H2O [periplasm] | several | - | NP_230282.1 or NP_230654.1 or NP_230840.1 or NP_231488.1 or NP_231844.1 or NP_233048.1 or NP_233392.1 (can also be spontaneous) | -
H2s transport via diffusion (extracellular to periplasm) | Hydrogen sulfide [extracellular space] <-> Hydrogen sulfide [periplasm] | several | - | NP_230282.1 or NP_231488.1 or NP_233392.1 | -
Hydrogen transport via diffusion (extracellular to periplasm) | H2 [extracellular space] <-> H2 [periplasm] | several | - | NP_230282.1 or NP_230654.1 or NP_231488.1 or NP_233048.1 or NP_233392.1 | -
Mercury (Hg+2) transport via diffusion (extracellular to periplasm) | Hg2+ [extracellular space] <-> Hg2+ [periplasm] | several | - | NP_230282.1 or NP_231488.1 or NP_233392.1 | -
L-histidine transport via diffusion (extracellular to periplasm) | L-Histidine [extracellular space] <-> L-Histidine [periplasm] | several | - | NP_230282.1 or NP_231488.1 or NP_233392.1 | -
L-homoserine transport via diffusion (extracellular to periplasm) | L-Homoserine [extracellular space] <-> L-Homoserine [periplasm] | several | - | NP_230282.1 or NP_231488.1 or NP_233392.1 | -
Proton transport via diffusion (extracellular to periplasm) | H+ [extracellular space] <-> H+ [periplasm] | several | - | NP_230282.1 or NP_230654.1 or NP_231488.1 or NP_233048.1 or NP_233392.1 | -
Hexanoate transport via diffusion (extracellular to periplasm) | Hexanoate (n-C6:0) [extracellular space] <-> Hexanoate (n-C6:0) [periplasm] | several | - | NP_230282.1 or NP_231488.1 or NP_233392.1 | -
Hypoxanthine transport via diffusion (extracellular to periplasm) | Hypoxanthine [extracellular space] <-> Hypoxanthine [periplasm] | several | - | NP_230282.1 or NP_230654.1 or NP_231488.1 or NP_233048.1 or NP_233392.1 | -
L-isoleucine transport via diffusion (extracellular to periplasm) | L-Isoleucine [extracellular space] <-> L-Isoleucine [periplasm] | several | - | NP_230282.1 or NP_230654.1 or NP_231488.1 or NP_233048.1 or NP_233392.1 | -
IMP transport via diffusion (extracellular to periplasm) | IMP [extracellular space] <-> IMP [periplasm] | several | - | NP_230282.1 or NP_231488.1 or NP_233392.1 | -
Indole transport via diffusion (extracellular to periplasm) | Indole [extracellular space] <-> Indole [periplasm] | several | - | NP_230282.1 or NP_231488.1 or NP_233392.1 | -
Inositol transport via diffusion (extracellular to periplasm) | Myo-Inositol [extracellular space] <-> Myo-Inositol [periplasm] | several | - | NP_230282.1 or NP_231488.1 or NP_233392.1 | -
Potassium transport via diffusion (extracellular to periplasm) | Potassium [extracellular space] <-> Potassium [periplasm] | several | - | NP_230282.1 or NP_230654.1 or NP_231488.1 or NP_233048.1 or NP_233392.1 | -
L-alanyl-D-glutamate transport via diffusion (extracellular to periplasm) | L-alanine-D-glutamate [extracellular space] <-> L-alanine-D-glutamate [periplasm] | several | - | NP_230282.1 or NP_231488.1 or NP_233392.1 | -
L-alanyl-L-glutamate transport via diffusion (extracellular to periplasm) | L-alanine-L-glutamate [extracellular space] <-> L-alanine-L-glutamate [periplasm] | several | - | NP_230282.1 or NP_231488.1 or NP_233392.1 | -
Lactose transport via diffusion (extracellular to periplasm) | Lactose [extracellular space] <-> Lactose [periplasm] | several | - | NP_230282.1 or NP_231488.1 or NP_233392.1 | -
L-leucine transport via diffusion (extracellular to periplasm) | L-Leucine [extracellular space] <-> L-Leucine [periplasm] | several | - | NP_230282.1 or NP_230654.1 or NP_231488.1 or NP_233048.1 or NP_233392.1 | -
Lipoate transport via diffusion (extracellular to periplasm) | Lipoate [extracellular space] <-> Lipoate [periplasm] | several | - | NP_230282.1 or NP_231488.1 or NP_233392.1 | -
L-lactate transport via diffusion (extracellular to periplasm) | L-Lactate [extracellular space] <-> L-Lactate [periplasm] | several | - | NP_230282.1 or NP_231488.1 or NP_233392.1 | -
L-lysine transport via diffusion (extracellular to periplasm) | L-Lysine [extracellular space] <-> L-Lysine [periplasm] | several | - | NP_230282.1 or NP_230654.1 or NP_231488.1 or NP_233048.1 or NP_233392.1 | -
Malate transport via diffusion (extracellular to periplasm) | L-Malate [extracellular space] <-> L-Malate [periplasm] | several | - | NP_230282.1 or NP_231488.1 or NP_233392.1 | -
Melibiose transport via diffusion (extracellular to periplasm) | Melibiose [extracellular space] <-> Melibiose [periplasm] | several | - | NP_230282.1 or NP_231488.1 or NP_233392.1 | -
Methanol transport via diffusion (extracellular to periplasm) | Methanol [extracellular space] <-> Methanol [periplasm] | several | - | NP_230282.1 or NP_230654.1 or NP_231488.1 or NP_233048.1 or NP_233392.1 | -
L-methionine transport via diffusion (extracellular to periplasm) | L-Methionine [extracellular space] <-> L-Methionine [periplasm] | several | - | NP_230282.1 or NP_231488.1 or NP_233392.1 | -
Magnesium (Mg+2) transport via diffusion (extracellular to periplasm) | Magnesium [extracellular space] <-> Magnesium [periplasm] | several | - | NP_230282.1 or NP_230654.1 or NP_231488.1 or NP_233048.1 or NP_233392.1 | -
Minocycline transport via diffusion (extracellular to periplasm) | Minocycline [extracellular space] <-> Minocycline [periplasm] | several | - | NP_230282.1 or NP_231488.1 or NP_233392.1 | -
Mannitol transport via diffusion (extracellular to periplasm) | D-Mannitol [extracellular space] <-> D-Mannitol [periplasm] | several | - | NP_230282.1 or NP_231488.1 or NP_233392.1 | -
Manganese (Mn+2) transport via diffusion (extracellular to periplasm) | Mn2+ [extracellular space] <-> Mn2+ [periplasm] | several | - | NP_230282.1 or NP_230654.1 or NP_231488.1 or NP_233048.1 or NP_233392.1 | -
Molybdate transport via diffusion (extracellular to periplasm) | Molybdate [extracellular space] <-> Molybdate [periplasm] | several | - | NP_230282.1 or NP_230654.1 or NP_231488.1 or NP_233048.1 or NP_233392.1 | -
Methanesulfonate transport via diffusion (extracellular to periplasm) | Methanesulfonate [extracellular space] <-> Methanesulfonate [periplasm] | several | - | NP_230282.1 or NP_230654.1 or NP_231488.1 or NP_233048.1 or NP_233392.1 | -
Nitrious oxide transport via diffusion (extracellular to periplasm) | Nitrous oxide [extracellular space] <-> Nitrous oxide [periplasm] | several | - | NP_230282.1 or NP_231488.1 or NP_233392.1 | -
Nicotinic acid transport via diffusion (extracellular to periplasm) | Nicotinate [extracellular space] <-> Nicotinate [periplasm] | several | - | NP_230282.1 or NP_231488.1 or NP_233392.1 | -
Sodium transport via diffusion (extracellular to periplasm) | Sodium [extracellular space] <-> Sodium [periplasm] | several | - | NP_230282.1 or NP_230654.1 or NP_231488.1 or NP_233048.1 or NP_233392.1 | -
Ammonia transport via diffusion (extracellular to periplasm) | Ammonium [extracellular space] <-> Ammonium [periplasm] | several | - | NP_230282.1 or NP_230654.1 or NP_231488.1 or NP_233048.1 or NP_233392.1 (can also be spontaneous) | -
Nickel transport via diffusion (extracellular to periplasm) | Nickel [extracellular space] <-> Nickel [periplasm] | several | - | NP_230282.1 or NP_230654.1 or NP_231488.1 or NP_233048.1 or NP_233392.1 | -
NMN transport via diffusion (extracellular to periplasm) | NMN [extracellular space] <-> NMN [periplasm] | several | - | NP_230282.1 or NP_231488.1 or NP_233392.1 | -
Nitrite transport via diffusion (extracellular to periplasm) | Nitrite [extracellular space] <-> Nitrite [periplasm] | several | - | NP_230282.1 or NP_230654.1 or NP_231488.1 or NP_233048.1 or NP_233392.1 | -
Nitrate transport via diffusion (extracellular to periplasm) | Nitrate [extracellular space] <-> Nitrate [periplasm] | several | - | NP_230282.1 or NP_230654.1 or NP_231488.1 or NP_233048.1 or NP_233392.1 | -
Nitric oxide transport via diffusion (extracellular to periplasm) | Nitric oxide [extracellular space] <-> Nitric oxide [periplasm] | several | - | NP_230282.1 or NP_231488.1 or NP_233392.1 | -
Oxygen transport via diffusion (extracellular to periplasm) | O2 [extracellular space] <-> O2 [periplasm] | several | - | NP_230282.1 or NP_231488.1 or NP_233392.1 | -
Oxaloacetate transport via diffusion extracellular to periplasm | Oxaloacetate [extracellular space] <-> Oxaloacetate [periplasm] | several | 5.3.2.2 | NP_229926.1 or NP_230282.1 or NP_231488.1 or NP_233392.1 | -
Octanoate transport via diffusion (extracellular to periplasm) | Octanoate (n-C8:0) [extracellular space] <-> Octanoate (n-C8:0) [periplasm] | several | - | NP_230282.1 or NP_231488.1 or NP_233392.1 | -
Ornithine transport via diffusion (extracellular to periplasm) | Ornithine [extracellular space] <-> Ornithine [periplasm] | several | - | NP_230282.1 or NP_231488.1 or NP_233392.1 | -
Phenethylacetaldehyde transport via diffusion (extracellular to periplasm) | Phenylacetaldehyde [extracellular space] <-> Phenylacetaldehyde [periplasm] | several | - | NP_230282.1 or NP_231488.1 or NP_233392.1 | -
L-phenylalanine transport via diffusion (extracellular to periplasm) | L-Phenylalanine [extracellular space] <-> L-Phenylalanine [periplasm] | several | - | NP_230282.1 or NP_231488.1 or NP_233392.1 | -
Phosphate transport via diffusion (extracellular to periplasm) | Phosphate [extracellular space] <-> Phosphate [periplasm] | several | - | NP_230282.1 or NP_230654.1 or NP_231488.1 or NP_233048.1 or NP_233392.1 | -
Propanal transport via diffusion (extracellular to periplasm) | Propanal [extracellular space] <-> Propanal [periplasm] | several | - | NP_230282.1 or NP_231488.1 or NP_233392.1 | -
Propionate transport via diffusion | Propionate (n-C3:0) [extracellular space] <-> Propionate (n-C3:0) [periplasm] | several | - | NP_230282.1 or NP_230654.1 or NP_231488.1 or NP_233048.1 or NP_233392.1 | -
3-phenylpropionate transport via diffusion (extracellular to periplasm) | Phenylpropanoate [extracellular space] <-> Phenylpropanoate [periplasm] | several | - | NP_230282.1 or NP_231488.1 or NP_233392.1 | -
Phosphonate transport via diffusion (extracellular to periplasm) | Phosphonate [extracellular space] <-> Phosphonate [periplasm] | several | - | NP_230282.1 or NP_231488.1 or NP_233392.1 | -
L-Prolinylglycine transport via diffusion (extracellular to periplasm) | L-Prolinylglycine [extracellular space] <-> L-Prolinylglycine [periplasm] | several | - | NP_230282.1 or NP_231488.1 or NP_233392.1 | -
L-proline transport via diffusion (extracellular to periplasm) | L-Proline [extracellular space] <-> L-Proline [periplasm] | several | - | NP_230282.1 or NP_231488.1 or NP_233392.1 | -
Putrescine transport via diffusion (extracellular to periplasm) | Putrescine [extracellular space] <-> Putrescine [periplasm] | several | - | NP_230282.1 or NP_231488.1 or NP_233392.1 | -
Pyruvate transport via diffusion (extracellular to periplasm) | Pyruvate [extracellular space] <-> Pyruvate [periplasm] | several | - | NP_230282.1 or NP_230654.1 or NP_231488.1 or NP_233048.1 or NP_233392.1 | -
Quinate transport via diffusion (extracellular to periplasm) | Quinate [extracellular space] <-> Quinate [periplasm] | several | - | NP_230282.1 or NP_231488.1 or NP_233392.1 | -
Raffinose transport transport via diffusion extracellular to periplasm | Raffinose [extracellular space] <-> Raffinose [periplasm] | several | - | NP_229926.1 or NP_230282.1 or NP_231488.1 or NP_232500.1 or NP_233392.1 | -
Ribose transport via diffusion (extracellular to periplasm) | D-Ribose [extracellular space] <-> D-Ribose [periplasm] | several | - | NP_230282.1 or NP_231488.1 or NP_233392.1 | -
Salicin transport transport via diffusion extracellular to periplasm | Salicin [extracellular space] <-> Salicin [periplasm] | several | - | NP_229926.1 or NP_230282.1 or NP_231488.1 or NP_232500.1 or NP_233392.1 | -
L-serine transport via diffusion (extracellular to periplasm) | L-Serine [extracellular space] <-> L-Serine [periplasm] | several | - | NP_230282.1 or NP_231488.1 or NP_233392.1 | -
Sulfite transport via diffusion (extracellular to periplasm) | Sulfite [extracellular space] <-> Sulfite [periplasm] | several | - | NP_230282.1 or NP_230654.1 or NP_231488.1 or NP_233048.1 or NP_233392.1 | -
Sulfate transport via diffusion (extracellular to periplasm) | Sulfate [extracellular space] <-> Sulfate [periplasm] | several | - | NP_230282.1 or NP_230654.1 or NP_231488.1 or NP_233048.1 or NP_233392.1 | -
Spermidine transport via diffusion (extracellular to periplasm) | Spermidine [extracellular space] <-> Spermidine [periplasm] | several | - | NP_230282.1 or NP_231488.1 or NP_233392.1 | -
Succinate transport via diffusion (extracellular to periplasm) | Succinate [extracellular space] <-> Succinate [periplasm] | several | - | NP_230282.1 or NP_231488.1 or NP_233392.1 | -
Sucrose transport transport via diffusion (extracellular to periplasm) | Sucrose [extracellular space] <-> Sucrose [periplasm] | several | - | NP_230282.1 or NP_231488.1 or NP_233392.1 | -
Sucrose transport via permease | Sucrose [periplasm] -> Sucrose [cytosol] | several | - | NP_233128.1 | -
D-tartrate transport via diffusion (extracellular to periplasm) | D-tartrate [extracellular space] <-> D-tartrate [periplasm] | several | - | NP_230282.1 or NP_231488.1 or NP_233392.1 | -
Taurine transport via diffusion (extracellular to periplasm) | Taurine [extracellular space] <-> Taurine [periplasm] | several | - | NP_230282.1 or NP_230654.1 or NP_231488.1 or NP_233048.1 or NP_233392.1 | -
Thiocyanate transport via diffusion (extracellular to periplasm) | Thiocyanate [extracellular space] <-> Thiocyanate [periplasm] | several | - | NP_230282.1 or NP_231488.1 or NP_233392.1 | -
Tetrathionate transport via diffusion extracellular to periplasm | Tetrathionate [extracellular space] <-> Tetrathionate [periplasm] | several | - | NP_229926.1 or NP_230282.1 or NP_231488.1 or NP_233392.1 | -
Thymidine transport via diffusion (extracellular to periplasm) | Thymidine [extracellular space] <-> Thymidine [periplasm] | several | - | NP_230282.1 or NP_231488.1 or NP_233392.1 | -
Thiamine transport via diffusion (extracellular to periplasm) | Thiamin [extracellular space] <-> Thiamin [periplasm] | several | - | NP_230282.1 or NP_231488.1 or NP_233392.1 | -
L-threonine transport via diffusion (extracellular to periplasm) | L-Threonine [extracellular space] <-> L-Threonine [periplasm] | several | - | NP_230282.1 or NP_231488.1 or NP_233392.1 | -
Trimethylamine N-oxide transport via diffusion (extracellular to periplasm) | Trimethylamine N-oxide [extracellular space] <-> Trimethylamine N-oxide [periplasm] | several | - | NP_230282.1 or NP_231488.1 or NP_233392.1 | -
Trimethylamine transport via diffusion (extracellular to periplasm) | Trimethylamine [extracellular space] <-> Trimethylamine [periplasm] | several | - | NP_230282.1 or NP_231488.1 or NP_233392.1 | -
Trehalose transport via diffusion (extracellular to periplasm) | Trehalose [extracellular space] <-> Trehalose [periplasm] | several | - | NP_230282.1 or NP_231488.1 or NP_233392.1 | -
L-tryptophan transport via diffusion (extracellular to periplasm) | L-Tryptophan [extracellular space] <-> L-Tryptophan [periplasm] | several | - | NP_230282.1 or NP_231488.1 or NP_233392.1 | -
Thiosulfate transport via diffusion (extracellular to periplasm) | Thiosulfate [extracellular space] <-> Thiosulfate [periplasm] | several | - | NP_230282.1 or NP_230654.1 or NP_231488.1 or NP_233048.1 or NP_233392.1 | -
Tetracycline transport via diffusion (extracellular to periplasm) | Tetracycline [extracellular space] <-> Tetracycline [periplasm] | several | - | NP_230282.1 or NP_231488.1 or NP_233392.1 | -
Tyramine transport via diffusion (extracellular to periplasm) | Tyramine [extracellular space] <-> Tyramine [periplasm] | several | - | NP_230282.1 or NP_231488.1 or NP_233392.1 | -
L-tyrosine transport via diffusion (extracellular to periplasm) | L-Tyrosine [extracellular space] <-> L-Tyrosine [periplasm] | several | - | NP_230282.1 or NP_231488.1 or NP_233392.1 | -
UDP-N-acetyl-D-glucosamine transport via diffusion (extracellular to periplasm) | UDP-N-acetyl-D-glucosamine [extracellular space] <-> UDP-N-acetyl-D-glucosamine [periplasm] | several | - | NP_230282.1 or NP_231488.1 or NP_233392.1 | -
UDP-N-acetyl-D-galactosamine transport via diffusion (extracellular to periplasm) | UDP-N-acetyl-D-galactosamine [extracellular space] <-> UDP-N-acetyl-D-galactosamine [periplasm] | several | - | NP_230282.1 or NP_231488.1 or NP_233392.1 | -
UDPgalactose transport via diffusion (extracellular to periplasm) | UDPgalactose [extracellular space] <-> UDPgalactose [periplasm] | several | - | NP_230282.1 or NP_231488.1 or NP_233392.1 | -
UDP-D-glucuronate transport via diffusion (extracellular to periplasm) | UDP-D-glucuronate [extracellular space] <-> UDP-D-glucuronate [periplasm] | several | - | NP_230282.1 or NP_231488.1 or NP_233392.1 | -
UDPglucose transport via diffusion (extracellular to periplasm) | UDPglucose [extracellular space] <-> UDPglucose [periplasm] | several | - | NP_230282.1 or NP_231488.1 or NP_233392.1 | -
UMP transport via diffusion (extracellular to periplasm) | UMP [extracellular space] <-> UMP [periplasm] | several | - | NP_230282.1 or NP_231488.1 or NP_233392.1 | -
Urea transport via diffusion (extracellular to periplasm) | Urea [extracellular space] <-> Urea [periplasm] | several | - | NP_230282.1 or NP_231488.1 or NP_233392.1 | -
L-valine transport via diffusion (extracellular to periplasm) | L-Valine [extracellular space] <-> L-Valine [periplasm] | several | - | NP_230282.1 or NP_230654.1 or NP_231488.1 or NP_233048.1 or NP_233392.1 | -
Xanthine transport via diffusion (extracellular to periplasm) | Xanthine [extracellular space] <-> Xanthine [periplasm] | several | - | NP_230282.1 or NP_231488.1 or NP_233392.1 | -
XMP transport via diffusion (extracellular to periplasm) | Xanthosine 5'-phosphate [extracellular space] <-> Xanthosine 5'-phosphate [periplasm] | several | - | NP_230282.1 or NP_231488.1 or NP_233392.1 | -
Xanthosine transport via diffusion (extracellular to periplasm) | Xanthosine [extracellular space] <-> Xanthosine [periplasm] | several | - | NP_230282.1 or NP_231488.1 or NP_233392.1 | -
Zinc (Zn+2) transport via diffusion (extracellular to periplasm) | Zinc [extracellular space] <-> Zinc [periplasm] | several | - | NP_230282.1 or NP_230654.1 or NP_231488.1 or NP_233048.1 or NP_233392.1 | -

Subsystem: Transport, Outer Membrane Porin